1496.3125.PATRIC.KEGGprot.bhi (csbl/cdifficile_diet_interactions): Selenocompound metabolism
Organism: an organism or community that the file does not name
8 reactions and 25 genes.
The model file names no subsystems; reactions are grouped by the subsystem or pathway that their identifiers have in BiGG, VMH, KEGG or MetaCyc, so a group may be only a fragment of its pathway.
Identifiers like cdc:CD196_3217 are KEGG genes, often of other species, which seem to stand in for this genome's matching genes.

reaction | equation | compartment | EC | gene rule | PMID
rxn03379_c: Selenocystathionine L-homocysteine-lyase (deaminating) | Selenocystathionine + H2O <-> NH3 + Pyruvate + Selenohomocysteine | cytosol | 4.4.1.8 | cdc:CD196_3217 or cdc:CD196_1806 or cdc:CD196_2330 or cdc:CD196_2537 or cdc:CD196_2575 or fpe:Ferpe_0257 | -
rxn16206_c: 5-methyltetrahydropteroyltri-L-glutamate:L-selenohomocysteine Se-methyltransferase | 5-Methyltetrahydropteroyltri-L-glutamate + Selenohomocysteine <-> Tetrahydropteroyltri-L-glutamate + Selenomethionine | cytosol | 2.1.1.13, 2.1.1.14 | eel:EUBELI_01383 or cdc:CD196_3388 | -
rxn03263_c: Selenomethionine methanethiol-lyase (deaminating) | Selenomethionine + H2O <-> Methaneselenol + NH3 + 2-Oxobutyrate | cytosol | 4.4.1.1, 4.4.1.11 | cbi:CLJ_B0032 or cdf:CD630_35770 or cdc:CD196_3369 | -
rxn16213_c: methaneselenol:NADP+ oxidoreductase | Methylselenic acid + 2 NADPH + 3 H+ <-> Methaneselenol + 2 H2O + 2 NADP | cytosol | 1.8.1.9 | chy:CHY_0560 or mkr:MKOR_10210 or cdf:CD630_23560 or cdf:CD630_21170 or pdc:CDIF630_01876 | -
rxn32752_c: Hydrogen selenide:NADP+ oxidoreductase | Selenite + 3 NADPH + 4 H+ <-> Selenide + 3 H2O + 3 NADP | cytosol | 1.8.1.-, 1.8.1.9 | chy:CHY_0560 or mkr:MKOR_10210 or cdf:CD630_23560 or cdf:CD630_21170 or pdc:CDIF630_01876 | -
rxn27531_c: Selenide,Water Dikinase | H2O + ATP + Selenide <-> Selenophosphate + Phosphate + AMP + H+ | cytosol | 2.7.9.3 | cdc:CD196_2341 | -
rxn35492_c: Selenocysteine synthase | L-Seryl-tRNA(Sec) + Selenophosphate <-> L-Selenocysteinyl-tRNA(Sec) + Phosphate + 2 H+ | cytosol | 2.9.1.1 | cdc:CD196_3455 or cdc:CD196_2340 | -
rxn23129_c: ATP:selenate adenylyltransferase | Selenate + ATP <-> Adenylylselenate + PPi | cytosol | 2.7.7.4 | ebi:EbC_35320 or age:AA314_06455 or siw:GH266_22410 or cace:CACET_c13400 or azz:DEW08_13305 or dvn:HQ394_03370 | -

Genes: eel:EUBELI_01383, cdc:CD196_3388, cdc:CD196_3217, cdc:CD196_1806, cdc:CD196_2330, cdc:CD196_2537, cdc:CD196_2575, fpe:Ferpe_0257, chy:CHY_0560, mkr:MKOR_10210, cdf:CD630_23560, cdf:CD630_21170, pdc:CDIF630_01876, ebi:EbC_35320, age:AA314_06455, siw:GH266_22410, cace:CACET_c13400, azz:DEW08_13305, dvn:HQ394_03370, cbi:CLJ_B0032, cdf:CD630_35770, cdc:CD196_3369, cdc:CD196_2341, cdc:CD196_3455, cdc:CD196_2340